One subsystem of CAG-269_sp904419495 (ParkinsonLab/Chicken_microbiome), a genome-scale metabolic model of an organism or community that the file does not name: 3 reactions and 2 genes.

- H2O + L-Glutamine → NH3 + L-Glutamate in the cytosol. L-Glutamine amidohydrolase (EC 6.3.5.5, 2.7.2.9), encoded by k141_181_2713_5889 and k141_181_1413_2498.
- H2O + 2 ATP + L-Glutamine + H2CO3 → Phosphate + 2 H+ + 2 ADP + Carbamoylphosphate + L-Glutamate in the cytosol. hydrogen-carbonate:L-glutamine amido-ligase (ADP-forming, carbamate-phosphorylating) (EC 6.3.5.5, 2.7.2.9), encoded by k141_181_2713_5889 and k141_181_1413_2498.
- 2 ATP + NH3 + H2CO3 → Phosphate + 2 H+ + 2 ADP + Carbamoylphosphate in the cytosol. rxn07456 (EC 6.3.5.5, 2.7.2.9), encoded by k141_181_2713_5889 and k141_181_1413_2498.

Genes: k141_181_2713_5889, k141_181_1413_2498

Subsystem: L-arginine biosynthesis IV (archaebacteria)